# Biotin metabolism - Devosia sp. SD17-2
KEGG pathway devs00780
Organism: Devosia sp. SD17-2 (Prokaryotes > Bacteria > Alphaproteobacteria > Devosia)
Derived from the reference map by orthology, which does not show that the pathway is active here.
Only part of this genome's gene assignments is listed here.
Class: Metabolism > Metabolism of cofactors and vitamins

## Reactions
* Malonyl-[acp] methyl ester => 3-Ketoglutaryl-[acp] methyl ester. Malonyl-[acp] methyl ester + Malonyl-[acyl-carrier protein] <=> 3-Ketoglutaryl-[acp] methyl ester + CO2 + Acyl-carrier protein (R10115, EC 2.3.1.179, 2.3.1.41). Catalysed by 3-oxoacyl-[acyl-carrier-protein] synthase I: fabB (NYQ88_00590); 3-oxoacyl-[acyl-carrier-protein] synthase II: fabF (NYQ88_15120).
* Glutaryl-[acp] methyl ester => 3-Ketopimeloyl-[acp] methyl ester. Glutaryl-[acp] methyl ester + Malonyl-[acyl-carrier protein] <=> 3-Ketopimeloyl-[acp] methyl ester + CO2 + Acyl-carrier protein (R10119, EC 2.3.1.179, 2.3.1.41). Catalysed by 3-oxoacyl-[acyl-carrier-protein] synthase I: fabB; 3-oxoacyl-[acyl-carrier-protein] synthase II: fabF.
